A KEGG organism pathway
Organism: Acinetobacter sp. Tol 5 (Prokaryotes > Bacteria > other Gammaproteobacteria > Acinetobacter)
Derived from the reference map by orthology, which does not show that the pathway is active here.

## Reaction sequence 1
1. L-Glutamate => L-Glutamyl-tRNA(Glu). tRNA(Glu) + L-Glutamate + ATP <=> L-Glutamyl-tRNA(Glu) + Diphosphate + AMP (R05578, EC 6.1.1.17). Catalysed by glutamyl-tRNA synthetase: gltX (TOL5_39140).
2. L-Glutamyl-tRNA(Glu) => (S)-4-Amino-5-oxopentanoate. L-Glutamyl-tRNA(Glu) + NADPH + H+ <=> (S)-4-Amino-5-oxopentanoate + tRNA(Glu) + NADP+ (R04109, EC 1.2.1.70). Catalysed by glutamyl-tRNA reductase: hemA (TOL5_32170).
3. (S)-4-Amino-5-oxopentanoate => 5-Aminolevulinate. 5-Aminolevulinate <=> (S)-4-Amino-5-oxopentanoate (R02272, EC 5.4.3.8). Catalysed by glutamate-1-semialdehyde 2,1-aminomutase: hemL (TOL5_29130).
4. 5-Aminolevulinate => Porphobilinogen. 2 5-Aminolevulinate <=> Porphobilinogen + 2 H2O (R00036, EC 4.2.1.24). Catalysed by porphobilinogen synthase: hemB (TOL5_33850).
5. Porphobilinogen => Hydroxymethylbilane. 4 Porphobilinogen + H2O <=> Hydroxymethylbilane + 4 Ammonia (R00084, EC 2.5.1.61). Catalysed by hydroxymethylbilane synthase: hemC (TOL5_02450).
6. Hydroxymethylbilane => Uroporphyrinogen III. Hydroxymethylbilane <=> Uroporphyrinogen III + H2O (R03165, EC 4.2.1.75). Catalysed by uroporphyrinogen-III synthase: hemD (TOL5_02460).
7. Uroporphyrinogen III => Coproporphyrinogen III. Uroporphyrinogen III <=> Coproporphyrinogen III + 4 CO2 (R03197, EC 4.1.1.37). Catalysed by uroporphyrinogen decarboxylase: hemE (TOL5_14930).
8. Coproporphyrinogen III => Protoporphyrinogen IX. Coproporphyrinogen III + Oxygen <=> Protoporphyrinogen IX + 2 CO2 + 2 H2O (R03220, EC 1.3.3.3). Catalysed by coproporphyrinogen III oxidase: hemF (TOL5_38130). Alternatively: Coproporphyrinogen III + 2 S-Adenosyl-L-methionine <=> Protoporphyrinogen IX + 2 CO2 + 2 L-Methionine + 2 5'-Deoxyadenosine (R06895, EC 1.3.98.3). Catalysed by oxygen-independent coproporphyrinogen III oxidase: hemN (TOL5_38120).
9. Protoporphyrinogen IX => Protoporphyrin. Protoporphyrinogen IX + 3 Acceptor <=> Protoporphyrin + 3 Reduced acceptor (R12605, EC 1.3.99.-). Catalysed by protoporphyrinogen IX oxidase: TOL5_07710.
10. Protoporphyrin => Heme. Protoporphyrin + Fe2+ <=> Heme + 2 H+ (R00310, EC 4.98.1.1). Catalysed by protoporphyrin/coproporphyrin ferrochelatase: hemH (TOL5_38400).

## Reaction sequence 2
1. L-Glutamyl-tRNA(Glu) => (S)-4-Amino-5-oxopentanoate. Reaction R04109 (hemA), as in step 2 of reaction sequence 1.
2. (S)-4-Amino-5-oxopentanoate => 5-Aminolevulinate. Reaction R02272 (hemL), as in step 3 of reaction sequence 1.
3. 5-Aminolevulinate => Porphobilinogen. Reaction R00036 (hemB), as in step 4 of reaction sequence 1.
4. Porphobilinogen => Hydroxymethylbilane. Reaction R00084 (hemC), as in step 5 of reaction sequence 1.
5. Hydroxymethylbilane => Uroporphyrinogen III. Reaction R03165 (hemD), as in step 6 of reaction sequence 1.
6. Uroporphyrinogen III => Precorrin 2. 2 S-Adenosyl-L-methionine + Uroporphyrinogen III <=> 2 S-Adenosyl-L-homocysteine + Precorrin 2 (R03194, EC 2.1.1.107). Catalysed by uroporphyrin-III C-methyltransferase / precorrin-2 dehydrogenase / sirohydrochlorin ferrochelatase: cysG (TOL5_32480).
7. Precorrin 2 => Sirohydrochlorin. Precorrin 2 + NAD+ <=> Sirohydrochlorin + NADH + H+ (R03947, EC 1.3.1.76). Catalysed by uroporphyrin-III C-methyltransferase / precorrin-2 dehydrogenase / sirohydrochlorin ferrochelatase: cysG.
8. Sirohydrochlorin => Siroheme. Siroheme + 2 H+ <=> Fe2+ + Sirohydrochlorin (R02864, EC 4.99.1.4). Catalysed by uroporphyrin-III C-methyltransferase / precorrin-2 dehydrogenase / sirohydrochlorin ferrochelatase: cysG.

## Reaction sequence 3 (genes listed for only part of it)
1. Cob(II)yrinate a,c diamide => Adenosyl cobyrinate a,c diamide. 2 ATP + 2 Cob(II)yrinate a,c diamide + [Reduced NADPH---hemoprotein reductase] <=> 2 Triphosphate + 2 Adenosyl cobyrinate a,c diamide + [Oxidized NADPH---hemoprotein reductase] (R12184, EC 2.5.1.17). Catalysed by cob(I)alamin adenosyltransferase: TOL5_36280.
2. Adenosyl cobyrinate a,c diamide => Adenosyl cobyrinate hexaamide. Reaction R05225. No gene is listed for this step.
3. Adenosyl cobyrinate hexaamide => Adenosyl cobinamide. Reaction R07302. No gene is listed for this step.
4. Adenosyl cobinamide => Adenosyl cobinamide phosphate. Adenosyl cobinamide + ATP <=> Adenosyl cobinamide phosphate + ADP (R05221, EC 2.7.1.156). Catalysed by adenosylcobinamide kinase / adenosylcobinamide-phosphate guanylyltransferase: cobU (TOL5_19980). Alternatively: Adenosyl cobinamide + GTP <=> Adenosyl cobinamide phosphate + GDP (R06558, EC 2.7.1.156). Catalysed by adenosylcobinamide kinase / adenosylcobinamide-phosphate guanylyltransferase: cobU.
5. Adenosyl cobinamide phosphate => Adenosine-GDP-cobinamide. Adenosyl cobinamide phosphate + GTP <=> Adenosine-GDP-cobinamide + Diphosphate (R05222, EC 2.7.7.62). Catalysed by adenosylcobinamide kinase / adenosylcobinamide-phosphate guanylyltransferase: cobU.
6. New starting compound: Dimethylbenzimidazole => N1-(5-Phospho-alpha-D-ribosyl)-5,6-dimethylbenzimidazole. Nicotinate D-ribonucleotide + Dimethylbenzimidazole <=> Nicotinate + N1-(5-Phospho-alpha-D-ribosyl)-5,6-dimethylbenzimidazole + H+ (R04148, EC 2.4.2.21). Catalysed by nicotinate-nucleotide--dimethylbenzimidazole phosphoribosyltransferase: cobT (TOL5_19990).
7. N1-(5-Phospho-alpha-D-ribosyl)-5,6-dimethylbenzimidazole => alpha-Ribazole. N1-(5-Phospho-alpha-D-ribosyl)-5,6-dimethylbenzimidazole + H2O <=> alpha-Ribazole + Orthophosphate (R04594, EC 3.1.3.73). Catalysed by alpha-ribazole phosphatase: cobC (TOL5_20000).
8. Adenosine-GDP-cobinamide + alpha-Ribazole => Cobamide coenzyme. Cobamide coenzyme + GMP <=> Adenosine-GDP-cobinamide + alpha-Ribazole (R05223, EC 2.7.8.26). Catalysed by adenosylcobinamide-GDP ribazoletransferase: cobS (TOL5_20010).

## Further reactions
Coproporphyrin III => Fe-coproporphyrin III. Fe-coproporphyrin III + 2 H+ <=> Coproporphyrin III + Fe2+ (R11329, EC 4.99.1.9). Catalysed by protoporphyrin/coproporphyrin ferrochelatase: hemH.
Cob(I)yrinate a,c diamide => Adenosyl cobyrinate a,c diamide. Cob(I)yrinate a,c diamide + ATP <=> Adenosyl cobyrinate a,c diamide + Triphosphate (R05220, EC 2.5.1.17). Catalysed by cob(I)alamin adenosyltransferase: TOL5_36280.
Uroporphyrinogen I => Coproporphyrinogen I. Uroporphyrinogen I <=> Coproporphyrinogen I + 4 CO2 (R04972, EC 4.1.1.37). Catalysed by uroporphyrinogen decarboxylase: hemE.
Fe2+ => Fe3+. Oxygen + 4 Fe2+ + 4 H+ <=> 4 Fe3+ + 2 H2O (R00078, EC 1.16.3.1). Catalysed by bacterioferritin: bfr_1 (TOL5_03490), bfr_2 (TOL5_05920).
Heme => Heme O. Heme + H2O + trans,trans-Farnesyl diphosphate <=> Heme O + Diphosphate (R07411, EC 2.5.1.141). Catalysed by heme o synthase: cyoE (TOL5_16620).
Cob(I)alamin => Cobamide coenzyme. ATP + Cob(I)alamin <=> Triphosphate + Cobamide coenzyme (R01492, EC 2.5.1.17). Catalysed by cob(I)alamin adenosyltransferase: TOL5_36280.
Cobinamide => Adenosyl cobinamide. ATP + Cobinamide <=> Triphosphate + Adenosyl cobinamide (R07268, EC 2.5.1.17). Catalysed by cob(I)alamin adenosyltransferase: TOL5_36280.

This pathway is Porphyrin metabolism - Acinetobacter sp. Tol 5.
KEGG pathway aciz00860
Class: Metabolism > Metabolism of cofactors and vitamins

Porphyrins are a group of chemical compounds with the backbone ring structure consisting of four linked pyrrole units. Metal complexes of porphyrins, as well as those of corrinoids with the one-carbon shorter ring structure, play important biological roles. They include iron-containing heme, magnesium-containing chlorophyll, nickel-containing coenzyme F430 and cobalt-containing cobamide (such as vitamin B12 coenzyme) as shown in this map.

## Modules complete in this genome
Heme biosynthesis, plants and bacteria, glutamate => heme (M00121)
Siroheme biosynthesis, glutamyl-tRNA => siroheme (M00846)
